1311.625 (emmamglass/ProbioticsAndWomensHealth): Porphyrin and chlorophyll metabolism
Organism: Streptococcus agalactiae
10 reactions and 10 genes.
The model file names no subsystems; reactions are grouped by the subsystem or pathway that their identifiers have in BiGG, VMH, KEGG or MetaCyc, so a group may be only a fragment of its pathway.
Gene identifiers with a prefix, such as bpl:BURPS1106A_1037, appear to be sequence matches in KEGG and can belong to other species.

1. CobT (rxn38087_c), EC 2.4.2.21
   Dimethylbenzimidazole + Nicotinate ribonucleotide <=> alpha-Ribazole 5'-phosphate + H+ + Niacin  (cytosol)
   Genes: bpl:BURPS1106A_1037 or bpsa:BBU_1201

2. Uroporphyrinogen Methyltransferase (rxn35413_c), EC 2.1.1.107
   UroporphyrinogenIII + 2 S-Adenosyl-L-methionine <=> 2 S-Adenosyl-homocysteine + H+ + Precorrin 2  (cytosol)
   Genes: tig:THII_0982

3. S-Adenosyl-L-Methionine:Cobalt-Precorrin-5B (C1)-Methyltransferase (rxn07587_c), EC 2.1.1.195
   Cobalt-precorrin 5B + S-Adenosyl-L-methionine <=> Cobalt-precorrin 6 + S-Adenosyl-homocysteine + H+  (cytosol)
   Genes: fpr:FP2_02770 or pth:PTH_0951 or fpa:FPR_29210

4. S-Adenosyl-L-methionine:uroporphyrin-III C-methyltransferase (rxn02774_c), EC 1.3.1.76
   Precorrin 2 + NAD <=> Sirohydrochlorin + NADH + 2 H+  (cytosol)
   Genes: tig:THII_0982

5. Sirohydrochlorin Ferrochelatase (rxn28987_c), EC 4.99.1.4
   Fe2+ + Sirohydrochlorin <=> Siroheme + 2 H+  (cytosol)
   Genes: tig:THII_0982

6. Anaerobic Cobalt Chelatase (rxn37661_c), EC 4.99.1.3
   Co2+ + Sirohydrochlorin <=> Cobalt-precorrin 2 + 2 H+  (cytosol)
   Genes: kal:KALB_1452

7. adenosylcobyric acid synthase (glutamine-hydrolysing) (rxn03540_c), EC 6.3.5.10
   Adenosyl cobyrinate diamide + 4 H2O + 4 ATP + 4 L-Glutamine <=> Adenosylcobyric acid + 4 ADP + 4 Phosphate + 4 L-Glutamate + 4 H+  (cytosol)
   Genes: metf:CFE53_05520

8. Coproporphyrinogen-Iii:S-Adenosyl-L-Methionine Oxidoreductase(Decarboxylating) (rxn32318_c), EC 1.3.98.3, 1.3.99.22
   CoproporphyrinogenIII + 2 S-Adenosyl-L-methionine <=> ProtoporphyrinogenIX + 2 5'-Deoxyadenosine + 2 CO2 + 2 L-Methionine  (cytosol)
   Genes: bwh:A9C19_05950

9. precorrin-8X methylmutase (rxn04052_c), EC 5.4.1.2, 5.4.99.60
   Cobalt-precorrin 8 <=> Cobyrinate + H+  (cytosol)
   Genes: gei:GEI7407_2575

10. Precorrin 8X 11,12-methylmutase (rxn03512_c), EC 5.4.1.2, 5.4.99.61
   Precorrin 8 + 3 H+ <=> Hydrogenobyrinate  (cytosol)
   Genes: gei:GEI7407_2575

Genes: bpl:BURPS1106A_1037, bpsa:BBU_1201, tig:THII_0982, metf:CFE53_05520, fpr:FP2_02770, pth:PTH_0951, fpa:FPR_29210, bwh:A9C19_05950, gei:GEI7407_2575, kal:KALB_1452